Path2Models BMID000000142133: genome-scale metabolic model of Caldisphaera lagunensis (strain DSM 15908 / JCM 11604 / IC-154)
Generated automatically from KEGG and MetaCyc with the SuBliMinaL Toolbox for the Path2Models project (PMID 24180668). The file also holds 557 placeholder transport steps without genes, one for each metabolite, which are not listed.

The model has 457 reactions, 1056 metabolites and 326 genes. Metabolites by compartment: intracellular 512, extracellular 511, biomass 33.
The model assigns no subsystems; reactions are grouped by the KEGG pathway of their KEGG reaction, so a group may be only a fragment of its pathway. Arrows are two-way because the pipeline did not curate directions.

Subsystems (reactions, genes):
- Purine metabolism: 47, 44
- Pyrimidine metabolism: 39, 40
- Glycolysis / Gluconeogenesis: 31, 42
- Phenylalanine, tyrosine and tryptophan biosynthesis: 26, 19
- Cysteine and methionine metabolism: 23, 18
- Citrate cycle (TCA cycle): 22, 35
- Aminoacyl-tRNA biosynthesis: 22, 27
- Carbon fixation pathways in prokaryotes: 21, 52
- Arginine and proline metabolism: 21, 17
- Pyruvate metabolism: 20, 49
- Methane metabolism: 18, 31
- Glycine, serine and threonine metabolism: 18, 21
- Pentose phosphate pathway: 17, 16
- Alanine, aspartate and glutamate metabolism: 17, 15
- Carbon fixation in photosynthetic organisms: 15, 14
- Propanoate metabolism: 15, 28
- Porphyrin and chlorophyll metabolism: 15, 12
- Amino sugar and nucleotide sugar metabolism: 14, 10
- Butanoate metabolism: 14, 34
- Valine, leucine and isoleucine degradation: 12, 26
- Reactions with no subsystem: 12, 29
- Ubiquinone and other terpenoid-quinone biosynthesis: 12, 11
- Nitrogen metabolism: 12, 9
- Glyoxylate and dicarboxylate metabolism: 11, 16
- Terpenoid backbone biosynthesis: 10, 12
- Valine, leucine and isoleucine biosynthesis: 10, 7
- Pantothenate and CoA biosynthesis: 10, 10
- Fructose and mannose metabolism: 9, 6
- Fatty acid biosynthesis: 9, 5
- Lysine biosynthesis: 9, 10
- Riboflavin metabolism: 9, 7
- Nicotinate and nicotinamide metabolism: 9, 6
- Streptomycin biosynthesis: 8, 9
- Inositol phosphate metabolism: 7, 4
- Galactose metabolism: 7, 6
- Starch and sucrose metabolism: 6, 5
- One carbon pool by folate: 6, 5
- Fatty acid degradation: 5, 9
- Sulfur metabolism: 5, 2
- beta-Alanine metabolism: 5, 4
- Selenocompound metabolism: 5, 5
- Lysine degradation: 4, 9
- Glutathione metabolism: 4, 2
- Phenylalanine metabolism: 4, 3
- Polyketide sugar unit biosynthesis: 4, 5
- Thiamine metabolism: 4, 3
- Biosynthesis of unsaturated fatty acids: 3, 5
- Benzoate degradation: 3, 8
- Tryptophan metabolism: 3, 8
- D-Glutamine and D-glutamate metabolism: 3, 6
- Cyanoamino acid metabolism: 3, 3
- Histidine metabolism: 3, 3
- Tyrosine metabolism: 3, 3
- Folate biosynthesis: 3, 8
- N-Glycan biosynthesis: 3, 4
- Fatty acid elongation: 2, 7
- Synthesis and degradation of ketone bodies: 2, 7
- C5-Branched dibasic acid metabolism: 2, 5
- Novobiocin biosynthesis: 2, 4
- Tropane, piperidine and pyridine alkaloid biosynthesis: 2, 3
- Isoquinoline alkaloid biosynthesis: 2, 3
- Glycerophospholipid metabolism: 2, 2
- Aminobenzoate degradation: 2, 3
- Biotin metabolism: 2, 4
- Lipoic acid metabolism: 2, 1
- Pentose and glucuronate interconversions: 1, 2
- Taurine and hypotaurine metabolism: 1, 5
- Benzoxazinoid biosynthesis: 1, 1
- Butirosin and neomycin biosynthesis: 1, 1
- Biosynthesis of vancomycin group antibiotics: 1, 1
- Various types of N-glycan biosynthesis: 1, 1
- Penicillin and cephalosporin biosynthesis: 1, 1
- Biosynthesis of ansamycins: 1, 2
- Styrene degradation: 1, 2
- Nitrotoluene degradation: 1, 8

Biomass reaction BIOMASS_REACTION: glycine + L-tyrosine zwitterion + L-aspartate(1-) + L-lysinium(1+) + L-threonine zwitterion + L-isoleucine zwitterion + L-leucine zwitterion + L-valine zwitterion + L-argininium(1+) + L-asparagine zwitterion + glutamate(1-) + L-glutamine zwitterion + L-proline + L-histidine zwitterion + L-alanine zwitterion + L-serine + L-cysteine zwitterion + L-methionine zwitterion + L-phenylalanine + L-tryptophan zwitterion + AMP + GMP(3-) + CMP + UMP(2-) + dAMP + dGMP(2-) + dCMP(2-) + dTMP + glycogen + ATP => ADP + phosphate + biomass